1232428.0 (lanl/friendlyNets): Pyruvate metabolism
Organism: Megasphaera massiliensis
7 reactions and 7 genes.
The model file names no subsystems; reactions are grouped by the subsystem or pathway that their identifiers have in BiGG, VMH, KEGG or MetaCyc, so a group may be only a fragment of its pathway.

- Oxaloacetate + H+ -> CO2 + Pyruvate in the cytosol. oxaloacetate carboxy-lyase (pyruvate-forming) (EC 1.1.1.38, 1.1.1.40, 4.1.1.112), encoded by UBS54278.1.
- H2O + ATP + Pyruvate -> Phosphate + AMP + Phosphoenolpyruvate + 3 H+ in the cytosol. ATP:pyruvate,water phosphotransferase (EC 2.7.9.2), encoded by UBS54810.1.
- 2 Cytochrome c3+ + L-Lactate <-> 2 Cytochrome c2+ + Pyruvate + 2 H+ in the cytosol. (S)-Lactate:ferricytochrome-c 2-oxidoreductase (EC 1.1.2.3), encoded by UBS53583.1.
- L-Lactaldehyde + H2O + NAD <-> NADH + 2 H+ + L-Lactate in the cytosol. (S)-lactaldehyde:NAD+ oxidoreductase (EC 1.2.1.-, 1.2.1.21, 1.2.1.22), encoded by UBS54253.1.
- L-Malate + NAD -> NADH + CO2 + Pyruvate in the cytosol. (S)-malate:NAD+ oxidoreductase (decarboxylating) (EC 1.1.1.38, 1.1.1.39), encoded by UBS54336.1.
- NADP + L-Malate -> NADPH + CO2 + Pyruvate in the cytosol. (S)-Malate:NADP+ oxidoreductase(oxaloacetate-decarboxylating) (EC 1.1.1.40), encoded by UBS53498.1.
- (R)-S-Lactoylglutathione <-> GSH + 2-Oxopropanal in the cytosol. (R)-S-Lactoylglutathione methylglyoxal-lyase (isomerizing) (EC 4.4.1.5), encoded by UBS54438.1.